One subsystem of BV (cumbof/muODE), a genome-scale metabolic model of an organism or community that the file does not name: 28 reactions and 9 genes.

1. (S)-malate:NAD+ oxidoreductase, EC 1.1.1.37
   NAD + L-Malate <=> H+ + NADH + Oxaloacetate  (cytosol)
   Genes: CP000139_1_261
   KEGG R00342; MetaNetX MNXR101439

2. acetyl-CoA:oxaloacetate C-acetyltransferase (thioester-hydrolysing), EC 2.3.3.3, 2.3.3.16, 2.3.3.1
   H2O + Acetyl-CoA + Oxaloacetate => H+ + CoA + Citrate  (cytosol)
   Genes: CP000139_1_1987
   KEGG R00351; MetaNetX MNXR96920

3. citrate hydroxymutase, EC 4.2.1.3
   Citrate <=> Isocitrate  (cytosol)
   Genes: CP000139_1_1985
   KEGG R01324; MetaNetX MNXR95384

4. Isocitrate:NADP+ oxidoreductase (decarboxylating), EC 1.1.1.42
   NADP + Isocitrate => CO2 + NADPH + 2-Oxoglutarate  (cytosol)
   Genes: CP000139_1_1986
   KEGG R00267; MetaNetX MNXR100781

5. 2-oxoglutarate synthase, EC 1.2.7.3
   CO2 + H+ + Succinyl-CoA + 2 Reducedferredoxin <=> 2-Oxoglutarate + CoA + 2 Oxidizedferredoxin  (cytosol)
   Genes: CP000139_1_991 or CP000139_1_998

6. Isocitrate:NADP+ oxidoreductase (decarboxylating), EC 1.1.1.42
   NADP + Isocitrate <=> H+ + NADPH + Oxalosuccinate  (cytosol)
   Genes: CP000139_1_1986
   KEGG R01899; MetaNetX MNXR105340

7. oxalosuccinate carboxy-lyase (2-oxoglutarate-forming), EC 1.1.1.42
   H+ + Oxalosuccinate => CO2 + 2-Oxoglutarate  (cytosol)
   Genes: CP000139_1_1986
   KEGG R00268; MetaNetX MNXR105305

8. Isocitrate:NADP+ oxidoreductase, EC 1.1.1.42
   NADP + D-threo-Isocitric acid <=> H+ + NADPH + Oxalosuccinate  (cytosol)
   Genes: CP000139_1_1986

9. Isocitrate:NADP+ oxidoreductase, EC 1.1.1.42
   NADP + D-erythro-Isocitric acid <=> H+ + NADPH + Oxalosuccinate  (cytosol)
   Genes: CP000139_1_1986

10. isocitrate hydro-lyase (cis-aconitate-forming), EC 4.2.1.3
   Isocitrate <=> H2O + cis-Aconitate  (cytosol)
   Genes: CP000139_1_1985
   KEGG R01900; MetaNetX MNXR95387

11. citrate hydro-lyase (cis-aconitate-forming), EC 4.2.1.3
   Citrate <=> H2O + cis-Aconitate  (cytosol)
   Genes: CP000139_1_1985
   KEGG R01325; MetaNetX MNXR95386

12. isocitrate hydro-lyase (cis-aconitate-forming), EC 4.2.1.3
   D-threo-Isocitric acid <=> H2O + cis-Aconitate  (cytosol)
   Genes: CP000139_1_1985

13. isocitrate hydro-lyase (cis-aconitate-forming), EC 4.2.1.3
   D-erythro-Isocitric acid <=> H2O + cis-Aconitate  (cytosol)
   Genes: CP000139_1_1985

14. citrate hydroxymutase, EC 4.2.1.3
   Citrate <=> D-threo-Isocitric acid  (cytosol)
   Genes: CP000139_1_1985

15. Isocitrate:NADP+ oxidoreductase (decarboxylating), EC 1.1.1.42
   NADP + D-threo-Isocitric acid => CO2 + NADPH + 2-Oxoglutarate  (cytosol)
   Genes: CP000139_1_1986

16. citrate hydroxymutase, EC 4.2.1.3
   Citrate <=> D-erythro-Isocitric acid  (cytosol)
   Genes: CP000139_1_1985

17. Isocitrate:NADP+ oxidoreductase (decarboxylating), EC 1.1.1.42
   NADP + D-erythro-Isocitric acid => CO2 + NADPH + 2-Oxoglutarate  (cytosol)
   Genes: CP000139_1_1986

18. (S)-malate hydro-lyase (fumarate-forming), EC 4.2.1.2
   L-Malate <=> H2O + Fumarate  (cytosol)
   Genes: CP000139_1_1887 or CP000139_1_3908
   KEGG R01082; MetaNetX MNXR99705

19. fumarate reductase, EC 1.3.5.1
   Fumarate + Menaquinol 8 => Succinate + Menaquinone 8  (cytosol)
   Genes: CP000139_1_1130

20. Succinate:CoA ligase (ADP-forming), EC 6.2.1.5
   ATP + CoA + Succinate <=> Phosphate + ADP + Succinyl-CoA  (cytosol)
   KEGG R00405; MetaNetX MNXR104635

21. fumarate reductase complex (i.e. FRD, involved in anaerobic respiration, repressed in aerobic respiration), EC 1.3.5.1
   Succinate + Ubiquinone-8 => Fumarate + Ubiquinol-8  (cytosol)
   Genes: CP000139_1_1130

22. fumarate reductase, EC 1.3.5.1
   Fumarate + 2-Demethylmenaquinol 8 => Succinate + 2-Demethylmenaquinone 8  (cytosol)
   Genes: CP000139_1_1130

23. Succinic dehydrogenase, EC 1.3.5.1
   Succinate + Ubiquinone-6 => Fumarate + Ubiquinol-6  (cytosol)
   Genes: CP000139_1_1130

24. fumarate reductase, EC 1.3.5.1
   Fumarate + Menaquinol6 => Succinate + Menaquinone6  (cytosol)
   Genes: CP000139_1_1130

25. succinate dehydrogenase (menaquinol 7:0 proton), EC 1.3.5.1
   Fumarate [cytosol] + mql7 [extracellular space] <=> Succinate [cytosol] + Menaquinone 7 [extracellular space]
   Genes: CP000139_1_1130

26. succinate dehydrogenase (methylmenaquinol 7: 0proton), EC 1.3.5.1
   Fumarate [cytosol] + methymenaquinol 7 [extracellular space] => Succinate [cytosol] + methylmenaquinone 7 [extracellular space]
   Genes: CP000139_1_1130

27. Itaconate:CoA ligase (ADP-forming), EC 6.2.1.5
   H+ + ATP + CoA + Itaconate <=> Phosphate + ADP + Itaconyl-CoA  (cytosol)
   KEGG R02404; MetaNetX MNXR100884

28. 3-(3,5-Diiodo-4-hydroxyphenyl)lactate:NAD+ oxidoreductase, EC 1.1.1.37
   NAD + 3-(3,5-Diiodo-4-hydroxyphenyl)lactate <=> H+ + NADH + 3,5-Diiodo-4-hydroxyphenylpyruvate  (cytosol)
   Genes: CP000139_1_261
   KEGG R03431; MetaNetX MNXR108165

Subsystem: TCA cycle V (2-oxoglutarate synthase)